Exchange and demand reactions in Lactiplantibacillus plantarum
Subsystem of Lactobacillus plantarum strain FlyG2.1.8 (Tjmoutinho/Lactobacillus), a genome-scale metabolic model of Lactiplantibacillus plantarum. It holds 103 reactions.

Boundary reactions, extracellular, both ways: H+; L-methionine R-oxide; Pb; Glycine; L-alanylglycine; ala-L-Thr-L; ala-L-glu-L; Salicin; Cd2+; GLUM; D-Fructose; Glycerol-3-phosphate; H2O; L-Glutamate; Na+; Cu2+; L-Arabinose; D-Mannitol; Cys-Gly; GLCN; NH3; Fe2+; Maltose; Glycerol; Gly-Met; Phosphate; L-Methionine; Choline sulfate; Zn2+; Choline; ala-L-asp-L; Sucrose; Dulcose; Gly-Phe; D-Serine; L-Serine; Xylose; Ferrichrome; D-Methionine; N-Acetyl-D-glucosamine; Butyro-betaine; Gly-Cys; Ursin; XAN; Gly-Gln; Allantoin; Riboflavin; Sorbitol; D-Alanine; Galactose; Cytosine; Mg; L-Malate; D-Mannose; Thiamin; L-Lactate; L-Lysine; BET; Gly-Tyr; fe3; Mn2+; Co2+; ARSENOBETAINE; L-Methionine S-oxide; 2-Oxoglutarate; Hg2+; Ala-Leu; gly-asp-L; D-Glucose; Citrate; Succinate; TRHL; D-Ribose; HYXN; crotonobetaine; gly-pro-L; Gly-Leu; BIOT; O2; gly-glu-L; Ala-Gln; Uracil; L-Glutamine; met-L-ala-L; gly-asn-L; K+; Ala-His; CELB; CO2; Folate; Cl-; ocdca; L-Valine; Heme; Spermidine; Sulfate; Nicotinamide ribonucleotide; PAN; Lanosterol; L-Isoleucine; Menaquinone 7; Ca2+.

Boundary reactions, cytosol, both ways: Biomass.